One subsystem of Path2Models BMID000000141309, a genome-scale metabolic model of Escherichia coli O157:H7 str. Sakai: 2 reactions and 4 genes.
The model assigns no subsystems; reactions are grouped by the KEGG pathway of their KEGG reaction, so a group may be only a fragment of its pathway. Arrows are two-way because the pipeline did not curate directions.

reaction | equation | compartment | EC | gene rule | PMID
dTDPglucose 4,6-hydro-lyase | H2O + dTDP-4-dehydro-6-deoxy-alpha-D-glucose ⇌ dTDP-alpha-D-glucose | intracellular | 4.2.1.46 | ECs4721 or MetaCyc_GJFA_4696_MONOMER | -
dTTP:alpha-D-glucose-1-phosphate thymidylyltransferase | H(+) + diphosphate(3-) + dTDP-alpha-D-glucose ⇌ H(+) + dTTP(3-) + alpha-D-glucose 1-phosphate(2-) | intracellular | 2.7.7.24, 2.7.7.33 | ECs4722 or MetaCyc_GJFA_4697_MONOMER | -

Subsystem: Polyketide sugar unit biosynthesis